Valine, leucine, and isoleucine metabolism in Helicobacter pylori Hp A 8
Subsystem of AGORA2 Helicobacter pylori Hp A 8, a genome-scale metabolic model of Helicobacter pylori Hp A 8, version 2.01. It holds 15 reactions and 7 genes.
Reactions are grouped by the subsystem they have in other AGORA2 strains.

reaction | equation | compartment | EC | gene rule | PMID
2AHBUTI: (S)-2-Aceto-2-hydroxybutanoate isomerase | (S)-2-Aceto-2-hydroxybutanoate <=> (R)-3-Hydroxy-3-methyl-2-oxopentanoate | cytoplasm | 1.1.1.86, 5.4.99.3 | DV54_RS03550 or WP_001207569.1 or WP_001207569.1 or DV54_RS03550 | -
23DHMPO: (R)-2,3-Dihydroxy-3-methylpentanoate:NADP+ oxidoreductase | (R)-2,3-Dihydroxy-3-methylpentanoate + NADP+ <=> (R)-3-Hydroxy-3-methyl-2-oxopentanoate + H+ + NADPH | cytoplasm | 1.1.1.86 | DV54_RS03550 or WP_001207569.1 or DV54_RS03550 or WP_001207569.1 | -
ACLS: acetolactate synthase | H+ + 2 Pyruvate => (S)-2-Acetolactate + CO2 | cytoplasm | 2.2.1.6 | WP_001232600.1 | -
ALACI: (S)-2-Acetolactate isomerase | (S)-2-Acetolactate <=> 2-Oxo-3-hydroxyisovalerate | cytoplasm | 5.4.99.3, 1.1.1.86 | 992053.3.235.peg | -
KARA3: ketol-acid reductoisomerase (2,3-dihydroxy-3-methylbutanoate) | (R)-2,3-Dihydroxy-3-methylbutanoate + NADP+ <=> 2-Oxo-3-hydroxyisovalerate + H+ + NADPH | cytoplasm | 1.1.1.86 | 992053.3.235.peg | -
KARA1: ketol-acid reductoisomerase (2,3-dihydroxy-3-methylbutanoate) | (R)-2,3-Dihydroxy-3-methylbutanoate + NADP+ <=> (S)-2-Acetolactate + H+ + NADPH | cytoplasm | 1.1.1.86 | 992053.3.235.peg | -
ACLS_a: pyruvatethiamin diphosphate acetaldehydetransferase | H+ + Pyruvate + Thiamine diphosphate => CO2 + Hydroxy ethyl Thiamin diphosphate | cytoplasm | 2.2.1.6 | WP_001232600.1 | -
ILETA: Isoleucine Transaminase | 2-Oxoglutarate + L-isoleucine <=> 3-methyl-2-oxopentanoate + L-glutamate | cytoplasm | 2.6.1.42 | 992053.3.1446_18.peg | -
OIVD3: 2-oxoisovalerate dehydrogenase (acylating; 3-methyl-2-oxopentanoate) | 3-methyl-2-oxopentanoate + CoA + NAD+ => 2-methylbutanoyl-CoA(4-) + CO2 + NADH | cytoplasm | 1.2.1.25 | - | -
LEUTA: Leucine Transaminase | 2-Oxoglutarate + L-leucine <=> 4-methyl-2-oxopentanoate + L-glutamate | cytoplasm | 2.6.1.42, 2.6.1.6, 2.6.1.67 | 992053.3.1446_18.peg | -
OIVD1r: 2-oxoisovalerate dehydrogenase (acylating; 4-methyl-2-oxopentaoate) | 4-methyl-2-oxopentanoate + CoA + NAD+ <=> CO2 + Isovaleryl-CoA + NADH | cytoplasm | 1.2.1.25 | - | -
VALTA: Valine Transaminase | 2-Oxoglutarate + L-valine <=> 3-methyl-2-oxobutanoate + L-glutamate | cytoplasm | 2.6.1.42, 2.6.1.6 | 992053.3.1446_18.peg | -
KARA2: ketol-acid reductoisomerase (2-Acetolactate) | (S)-2-Aceto-2-hydroxybutanoate + H+ + NADPH <=> (R)-2,3-Dihydroxy-3-methylpentanoate + NADP+ | cytoplasm | 1.1.1.86 | 992053.3.235.peg | -
MACCOAT: 2-Methylacetyl-CoA thiolase | 2-methylacetoacetyl-CoA(4-) + CoA => Acetyl-CoA + Propanoyl-CoA | cytoplasm | 2.3.1.16 | DV54_RS05225 | -
OCOAT1r: 3-oxoacid CoA-transferase (Succinyl-CoA: acetoacetate) | Acetoacetate + Succinyl-CoA <=> Acetoacetyl-CoA + Succinate | cytoplasm | 2.8.3.5 | DV54_RS05215 | -

Genes: DV54_RS03550, WP_001207569.1, WP_001232600.1, 992053.3.235.peg, 992053.3.1446_18.peg, DV54_RS05225, DV54_RS05215